One subsystem of AGORA2 Staphylococcus aureus ST228 16035, a genome-scale metabolic model of Staphylococcus aureus ST228 16035, version 2.01: 5 reactions and 4 genes.

- ATP + H+ + Propionate => Propinol adenylate + Diphosphate in the cytosol. Propanoate:CoA ligase (AMP-forming) irreversible, encoded by Staphylococcus_aureus_ST228_16035__.RAST.CDS.1604.
- Propinol adenylate + CoA <=> AMP + H+ + Propanoyl-CoA in the cytosol. Propinol Adenylate:Coa Ligase (AMP-Forming) Ec:6.2.1.17 Ec:6.2.1.1, encoded by Staphylococcus_aureus_ST228_16035__.RAST.CDS.1604.
- ATP + D-glycerate => 3-Phospho-D-glycerate + ADP + H+ in the cytosol. ATP:(R)-Glycerate 3-Phosphotransferase Ec:2.7.1.31, encoded by Staphylococcus_aureus_ST228_16035__.RAST.CDS.2281 or Staphylococcus_aureus_ST228_16035__.RAST.CDS.692.
- Isocitrate + NADP+ <=> oxalatosuccinate(3-) + H+ + NADPH in the cytosol. Isocitrate:NADP+ Oxidoreductase (Decarboxylating) Ec:1.1.1.42, encoded by Staphylococcus_aureus_ST228_16035__.RAST.CDS.1565.
- oxalatosuccinate(3-) + H+ => 2-Oxoglutarate + CO2 in the cytosol. Oxalosuccinate:NADP+ Oxidoreductase (Decarboxylating) Ec:1.1.1.42, encoded by Staphylococcus_aureus_ST228_16035__.RAST.CDS.1565.

Subsystem: Unassigned